One subsystem of Path2Models BMID000000140821, a genome-scale metabolic model of Alkaliphilus oremlandii (strain OhILAs): 16 reactions and 17 genes.
The model assigns no subsystems; reactions are grouped by the KEGG pathway of their KEGG reaction, so a group may be only a fragment of its pathway. Arrows are two-way because the pipeline did not curate directions.

1. L-Valine:2-oxoglutarate aminotransferase, EC 2.6.1.42, 2.6.1.6
   3-methyl-2-oxobutanoate + L-glutamate <-> L-valine zwitterion + 2-oxoglutarate  (intracellular)
   Genes: Clos_0407 or Clos_2492 or MetaCyc_GHBG_422_MONOMER

2. pyruvate:pyruvate acetaldehydetransferase (decarboxylating), EC 2.2.1.6, 4.1.3.18
   H(+) + 2 pyruvate <-> CO(2) + 2-acetyllactate  (intracellular)
   Genes: Clos_0886

3. N-[(R)-4'-Phosphopantothenoyl]-L-cysteine carboxy-lyase, EC 4.1.1.36
   H(+) + N-[(R)-4-phosphonatopantothenoyl]-L-cysteinate <-> CO(2) + D-pantetheine 4'-phosphate  (intracellular)
   Genes: Clos_1425 or MetaCyc_GHBG_1455_MONOMER

4. N-Carbamoyl-beta-alanine amidohydrolase, EC 3.5.1.6
   2 H(+) + H2O + N-carbamoyl-beta-alaninate <-> CO(2) + beta-alanine zwitterion + NH4(+)  (intracellular)
   Genes: MetaCyc_GHBG_899_MONOMER

5. ATP:pantothenate 4'-phosphotransferase, EC 2.7.1.33, 2.7.1.34
   H(+) + D-pantetheine 4'-phosphate + ADP <-> pantetheine + ATP  (intracellular)
   Genes: Clos_0446

6. ATP:pantetheine-4'-phosphate adenylyltransferase, EC 2.7.7.3
   H(+) + ATP + D-pantetheine 4'-phosphate <-> diphosphate(3-) + 3'-dephospho-CoA(2-)  (intracellular)
   Genes: Clos_1443 or MetaCyc_GHBG_1473_MONOMER

7. ATP:dephospho-CoA 3'-phosphotransferase, EC 2.7.1.24
   H(+) + CoA + ADP <-> ATP + 3'-dephospho-CoA(2-)  (intracellular)
   Genes: Clos_1207 or MetaCyc_GHBG_1235_MONOMER

8. Dephospho-CoA nucleotidohydrolase, EC 3.6.1.9
   H2O + 3'-dephospho-CoA(2-) <-> 2 H(+) + AMP + D-pantetheine 4'-phosphate  (intracellular)
   Genes: Clos_1443

9. [Acyl-carrier-protein] 4'-pantetheine-phosphohydrolase, EC 3.1.4.14
   H2O + holo-[acyl-carrier protein] <-> apo-[acyl-carrier protein] + D-pantetheine 4'-phosphate  (intracellular)

10. CoA:apo-[acyl-carrier-protein] pantetheinephosphotransferase, EC 2.7.8.-, 2.7.8.7
   CoA + apo-[acyl-carrier protein] <-> adenosine 3',5'-bisphosphate + holo-[acyl-carrier protein]  (intracellular)
   Genes: Clos_2276 or MetaCyc_GHBG_2337_MONOMER

11. (R)-4'-Phosphopantothenate:L-cysteine ligase, EC 6.3.2.5
   H(+) + diphosphate(3-) + AMP + N-[(R)-4-phosphonatopantothenoyl]-L-cysteinate <-> ATP + (R)-4'-phosphopantothenate + L-cysteine zwitterion  (intracellular)
   Genes: Clos_1425

12. (R)-4'-Phosphopantothenate:L-cysteine ligase, EC 6.3.2.5
   (R)-4'-phosphopantothenate + L-cysteine zwitterion + CTP(3-) <-> H(+) + diphosphate(3-) + CMP + N-[(R)-4-phosphonatopantothenoyl]-L-cysteinate  (intracellular)
   Genes: Clos_1425 or MetaCyc_GHBG_1455_MONOMER

13. ATP:pantothenate 4'-phosphotransferase, EC 2.7.1.33
   H(+) + N-[(R)-4-phosphonatopantothenoyl]-L-cysteinate + ADP <-> ATP + N-[(R)-pantothenoyl]-L-cysteinate  (intracellular)
   Genes: Clos_0446

14. ATP:pantothenate 4'-phosphotransferase, EC 2.7.1.33
   H(+) + (R)-4'-phosphopantothenate + ADP <-> ATP + (R)-pantothenate  (intracellular)
   Genes: Clos_0446 or MetaCyc_GHBG_461_MONOMER

15. 5,6-Dihydrouracil:NADP+ oxidoreductase, EC 1.3.1.1, 1.3.1.2
   H(+) + uracil + NADPH <-> NADP(+) + 5,6-dihydrouracil  (intracellular)
   Genes: MetaCyc_GHBG_2568_MONOMER

16. 5,6-Dihydrouracil amidohydrolase, EC 3.5.2.2
   H2O + 5,6-dihydrouracil <-> H(+) + N-carbamoyl-beta-alaninate  (intracellular)
   Genes: MetaCyc_GHBG_377_MONOMER

Subsystem: Pantothenate and CoA biosynthesis